Pentose and glucuronate interconversions in Meiothermus ruber (strain ATCC 35948 / DSM 1279 / VKM B-1258 / 21)
Subsystem of Path2Models BMID000000142158, a genome-scale metabolic model of Meiothermus ruber (strain ATCC 35948 / DSM 1279 / VKM B-1258 / 21). It holds 3 reactions and 3 genes.
The model assigns no subsystems; reactions are grouped by the KEGG pathway of their KEGG reaction, so a group may be only a fragment of its pathway. Arrows are two-way because the pipeline did not curate directions.

1. D-altronate hydro-lyase (2-dehydro-3-deoxy-D-gluconate-forming) (MNXR686_i), EC 4.2.1.7
   H2O + 2-dehydro-3-deoxy-D-gluconate <=> D-altronate  (intracellular)
   Genes: MetaCyc_GI6U_2507_MONOMER

2. UDP-glucose:NAD+ 6-oxidoreductase (MNXR24865_i), EC 1.1.1.22
   H2O + UDP-D-glucose(2-) + 2 NAD(+) <=> 3 H(+) + 2 NADH(2-) + UDP-alpha-D-glucuronate(3-)  (intracellular)
   Genes: MetaCyc_GI6U_364_MONOMER

3. D-Ribulose-5-phosphate 3-epimerase (MNXR4653_i), EC 5.1.3.1
   D-xylulose 5-phosphate(2-) <=> D-ribulose 5-phosphate(2-)  (intracellular)
   Genes: MetaCyc_GI6U_2925_MONOMER